One subsystem of 412419.20 (emmamglass/PATHGENN), a genome-scale metabolic model of Borrelia duttonii Ly: 4 reactions and 3 genes.
The model file names no subsystems; reactions are grouped by the subsystem or pathway that their identifiers have in BiGG, VMH, KEGG or MetaCyc, so a group may be only a fragment of its pathway.
Identifiers like bdu:BDU_68 are KEGG genes, often of other species, which seem to stand in for this genome's matching genes.

1. 10-Formyltetrahydrofolate:L-methionyl-tRNA N-formyltransferase, EC 2.1.2.9
   10-Formyltetrahydrofolate + L-Methionyl-tRNA ⇌ N-Formylmethionyl-tRNA + H+ + Tetrahydrofolate  (cytosol)
   Genes: bdu:BDU_68 or eat:EAT1b_2867

2. Methenyltetrahydrofolate Cyclohydrolase, EC 3.5.4.9
   H+ + 10-Formyltetrahydrofolate ⇌ 5-10-Methenyltetrahydrofolate + H2O  (cytosol)
   Genes: bdu:BDU_31

3. Methylenetetrahydrofolate Dehydrogenase (Nadp+), EC 1.5.1.5
   NADPH + 5-10-Methenyltetrahydrofolate ⇌ NADP + 5-10-Methylenetetrahydrofolate  (cytosol)
   Genes: bdu:BDU_31

4. 10-formyltetrahydrofolate:NADP+ oxidoreductase, EC 1.5.1.6
   10-Formyltetrahydrofolate + H2O + NADP → NADPH + CO2 + H+ + Tetrahydrofolate  (cytosol)

Subsystem: One carbon pool by folate